Pathway: Sulfur metabolism - Microbacterium sp. Clip185
KEGG pathway mcli00920
Organism: Microbacterium sp. Clip185 (Prokaryotes > Bacteria > Actinomycetota > Microbacterium)
The steps and any description are KEGG's general ones. This genome's genes are matched to them by orthology.
Only part of this genome's gene assignments is listed here.
Class: Metabolism > Energy metabolism

[Cysteine biosynthesis, serine => cysteine (module M00021, complete in this genome)]
Step 1: L-Serine => O-Acetyl-L-serine. L-Serine + Acetyl-CoA <=> O-Acetyl-L-serine + CoA (R00586, EC 2.3.1.30). Catalysed by serine O-acetyltransferase: cysE (PQV94_04810).
Step 2: O-Acetyl-L-serine + Hydrogen sulfide => L-Cysteine. O-Acetyl-L-serine + Hydrogen sulfide <=> L-Cysteine + Acetate (R00897, EC 2.5.1.47). Catalysed by cysteine synthase: cysK (PQV94_04815).

[Further reactions]
* L-Homoserine => O-Succinyl-L-homoserine. Succinyl-CoA + L-Homoserine <=> CoA + O-Succinyl-L-homoserine (R01777, EC 2.3.1.46). Catalysed by homoserine O-acetyltransferase/O-succinyltransferase: PQV94_04585.

[Modules complete in this genome]
* Cysteine biosynthesis, serine => cysteine (M00021)
